AGORA2 Streptococcus pneumoniae 6963 05: Nucleotide interconversion
Organism: Streptococcus pneumoniae 6963 05
53 reactions and 24 genes.

1. Adenylate Kinase (ADK1), EC 2.7.4.3
   AMP + ATP <=> 2 ADP  (cytosol)
   Genes: 760865.3.219_17.peg

2. adenylate kinase (Inorganic triphosphate) (ADK2), EC 2.7.4.3
   AMP + triphosphate(5-) <=> ADP + Diphosphate  (cytosol)
   Genes: SPAR124_RS04305

3. Adentylate Kinase (GTP) (ADK3), EC 2.7.4.10, 2.7.4.4
   AMP + GTP <=> ADP + GDP  (cytosol)
   Genes: 760865.3.219_17.peg

4. Adenylate Cyclase (ADNCYC), EC 4.6.1.1
   ATP => 3,5-cyclic AMP(1-) + Diphosphate  (cytosol)
   Genes: SPAR124_RS08265 or SPAR124_RS08265

5. ADPribose Diphosphatase (ADPRDP), EC 3.6.1.13
   ADPribose + H2O => AMP + 2 H+ + alpha-D-Ribose 5-phosphate  (cytosol)
   Genes: SPAR124_RS07785

6. 3, 5-Bisphosphate Nucleotidase (BPNT), EC 3.1.3.7, 3.1.3.97
   H2O + adenosine 3,5-bismonophosphate(4-) => AMP + phosphate  (cytosol)

7. ATPcytidine 5-Phosphotransferase (CYTDK1), EC 2.7.1.213, 2.7.1.48
   ATP + Cytidine => ADP + CMP + H+  (cytosol)
   Genes: SPAR124_RS08690

8. cytidine kinase (GTP) (CYTDK2), EC 2.7.1.213, 2.7.1.48
   Cytidine + GTP => CMP + GDP + H+  (cytosol)
   Genes: SPAR124_RS08690

9. Cytidylate Kinase (CMP) (CYTK1), EC 2.7.4.14, 2.7.4.25
   ATP + CMP <=> ADP + CDP  (cytosol)
   Genes: SPAR124_RS10410

10. adenylate kinase (CTP) (ADK5)
   AMP + CTP <=> ADP + CDP  (cytosol)
   Genes: 760865.3.219_17.peg

11. Nucleoside-Diphosphate Kinase (ATP:CDP) (NDPK3), EC 2.7.4.6
   ATP + CDP <=> ADP + CTP  (cytosol)
   Genes: SPAR124_RS12230

12. ribonucleoside-triphosphate reductase (CTP) (RNTR3), EC 1.17.4.2
   CTP + Reduced thioredoxin => dCTP + H2O + Oxidized thioredoxin  (cytosol)
   Genes: SPAR124_RS04170

13. adenylate kinase (dCTP) (ADK8)
   AMP + dCTP <=> ADP + dCDP  (cytosol)
   Genes: 760865.3.219_17.peg

14. Cytidylate Kinase (dCMP) (CYTK2), EC 2.7.4.13, 2.7.4.14, 2.7.4.25
   ATP + dCMP <=> ADP + dCDP  (cytosol)
   Genes: SPAR124_RS10410

15. Nucleoside-Diphosphate Kinase (ATP:dCDP) (NDPK7), EC 2.7.4.6
   ATP + dCDP <=> ADP + dCTP  (cytosol)
   Genes: SPAR124_RS12230

16. Ribonucleoside-Diphosphate Reductase (CDP) (RNDR3), EC 1.17.4.1
   CDP + Reduced thioredoxin => dCDP + H2O + Oxidized thioredoxin  (cytosol)
   Genes: SPAR124_RS04040 and SPAR124_RS08570 and SPAR124_RS08565

17. Deoxyguanylate Kinase (dGMP:ATP) (DGK1), EC 2.7.4.12, 2.7.4.13, 2.7.4.8
   ATP + dGMP <=> ADP + dGDP  (cytosol)
   Genes: SPAR124_RS11040

18. adenylate kinase (dGTP) (ADK9)
   AMP + dGTP <=> ADP + dGDP  (cytosol)
   Genes: 760865.3.219_17.peg

19. Nucleoside-Diphosphate Kinase (ATP:dGDP) (NDPK5), EC 2.7.4.6
   ATP + dGDP <=> ADP + dGTP  (cytosol)
   Genes: SPAR124_RS12230

20. Deoxyuridine Kinase (ATP:Deoxyuridine) (DURIK1), EC 2.7.1.145, 2.7.1.21
   ATP + Deoxyuridine => ADP + dUMP + H+  (cytosol)
   Genes: SPAR124_RS07920

21. Thymidylate Synthase (TMDS), EC 2.1.1.45
   dUMP + 5,10-Methylenetetrahydrofolate => 7,8-Dihydrofolate + dTMP  (cytosol)
   Genes: 760865.3.628_20.peg

22. DTMP Kinase (DTMPK), EC 2.7.4.12, 2.7.4.13, 2.7.4.9
   ATP + dTMP => ADP + dTDP  (cytosol)
   Genes: SPAR124_RS07515

23. adenylate kinase (dTTP) (ADK10)
   AMP + dTTP <=> ADP + dTDP  (cytosol)
   Genes: 760865.3.219_17.peg

24. Nucleoside-Diphosphate Kinase (ATP:dTDP) (NDPK4), EC 2.7.4.6
   ATP + dTDP <=> ADP + dTTP  (cytosol)
   Genes: SPAR124_RS12230

25. Deoxyuridine Phosphorylase (DURIPP), EC 2.4.2.1, 2.4.2.2, 2.4.2.3, 2.4.2.4
   Deoxyuridine + phosphate <=> 2-Deoxy-D-ribose 1-phosphate + uracil  (cytosol)
   Genes: (SPAR124_RS07015 or SPAR124_RS06995) or SPAR124_RS07045

26. Nucleoside-Diphosphate Kinase (ATP:GDP) (NDPK1), EC 2.7.4.6
   ATP + GDP <=> ADP + GTP  (cytosol)
   Genes: SPAR124_RS12230

27. Nucleoside-Diphosphate Kinase (ATP:UDP) (NDPK2), EC 2.7.4.6
   ATP + UDP <=> ADP + UTP  (cytosol)
   Genes: 760865.3.1864_16.peg

28. CTP Synthase (NH3) (CTPS1), EC 6.3.4.2
   ATP + Ammonium + UTP => ADP + CTP + 2 H+ + phosphate  (cytosol)
   Genes: SPAR124_RS05420

29. UTPcytidine 5-phosphotransferase (CYTDK4), EC 2.7.1.48
   Cytidine + UTP => CMP + H+ + UDP  (cytosol)
   Genes: SPAR124_RS08690

30. ribonucleoside-triphosphate reductase (UTP) (RNTR4), EC 1.17.4.2
   Reduced thioredoxin + UTP => dUTP + H2O + Oxidized thioredoxin  (cytosol)
   Genes: SPAR124_RS04170

31. adenylate kinase (dUTP) (ADK11)
   AMP + dUTP <=> ADP + dUDP  (cytosol)
   Genes: 760865.3.219_17.peg

32. Nucleoside-Diphosphate Kinase (ATP:dUDP) (NDPK6), EC 2.7.4.6
   ATP + dUDP <=> ADP + dUTP  (cytosol)
   Genes: SPAR124_RS12230

33. Uridine triphosphate:AMP phosphotransferase (UTPATPT), EC 2.7.4.10
   AMP + UTP <=> ADP + UDP  (cytosol)
   Genes: 760865.3.219_17.peg

34. Purine-Nucleoside Phosphorylase (Adenosine) (PUNP1), EC 2.4.2.1
   Adenosine + phosphate <=> Adenine + alpha-D-Ribose 1-phosphate  (cytosol)
   Genes: SPAR124_RS06995 or SPAR124_RS07015

35. Purine-Nucleoside Phosphorylase (Xanthosine) (PUNP7), EC 2.4.2.-, 2.4.2.1
   phosphate + xanthosine <=> alpha-D-Ribose 1-phosphate + Xanthine  (cytosol)
   Genes: SPAR124_RS06995 or SPAR124_RS07015

36. Ribonucleoside-Diphosphate Reductase (ADP) (RNDR1), EC 1.17.4.1
   ADP + Reduced thioredoxin => dADP + H2O + Oxidized thioredoxin  (cytosol)
   Genes: SPAR124_RS04040 and SPAR124_RS08565 and SPAR124_RS08570

37. adenylate kinase (dATP) (ADK7)
   AMP + dATP <=> ADP + dADP  (cytosol)
   Genes: 760865.3.219_17.peg

38. guanylate kinase (GMPdATP) (GK2), EC 2.7.4.8
   dATP + GMP <=> dADP + GDP  (cytosol)
   Genes: SPAR124_RS11040

39. Nucleoside-Diphosphate Kinase (ATP:dADP) (NDPK8), EC 2.7.4.6
   ATP + dADP <=> ADP + dATP  (cytosol)
   Genes: SPAR124_RS12230

40. ATP:AMP Phosphotransferase Ec:2.7.4.11 (r0345)
   ATP + dAMP(2-) <=> ADP + dADP  (cytosol)
   Genes: SPAR124_RS04305

41. Ribonucleoside-Diphosphate Reductase (GDP) (RNDR2), EC 1.17.4.1
   GDP + Reduced thioredoxin => dGDP + H2O + Oxidized thioredoxin  (cytosol)
   Genes: SPAR124_RS04040 and SPAR124_RS08570 and SPAR124_RS08565

42. Ribonucleoside-Diphosphate Reductase (UDP) (RNDR4), EC 1.17.4.1
   Reduced thioredoxin + UDP => dUDP + H2O + Oxidized thioredoxin  (cytosol)
   Genes: SPAR124_RS08565 and SPAR124_RS08570 and SPAR124_RS04040

43. ribonucleoside-triphosphate reductase (ATP) (RNTR1), EC 1.17.4.2
   ATP + Reduced thioredoxin => dATP + H2O + Oxidized thioredoxin  (cytosol)
   Genes: SPAR124_RS04170

44. ribonucleoside-triphosphate reductase (GTP) (RNTR2), EC 1.17.4.2
   GTP + Reduced thioredoxin => dGTP + H2O + Oxidized thioredoxin  (cytosol)
   Genes: SPAR124_RS04170

45. Thymidine Kinase (ATP:Thymidine) (TMDK1), EC 2.7.1.145, 2.7.1.21
   ATP + Thymidine => ADP + dTMP + H+  (cytosol)
   Genes: SPAR124_RS07920

46. UMP Kinase (UMPK), EC 2.7.4.14, 2.7.4.22, 2.7.4.4
   ATP + UMP <=> ADP + UDP  (cytosol)

47. Adenylosuccinate Synthase (ADSS), EC 6.3.4.4
   L-aspartate + GTP + IMP => N6-(1,2-Dicarboxyethyl)-AMP + GDP + 2 H+ + phosphate  (cytosol)
   Genes: 760865.3.462.peg

48. ITPcytidine 5-phosphotransferase (CYTDK3), EC 2.7.4.14
   Cytidine + ITP(3-) => CMP + H+ + IDP(3-)  (cytosol)
   Genes: SPAR124_RS10410

49. Nucleoside-Diphosphate Kinase (ATP:IDP) (NDPK9), EC 2.7.4.6
   ATP + IDP(3-) <=> ADP + ITP(3-)  (cytosol)
   Genes: SPAR124_RS12230

50. Guanylate Kinase (GMP:ATP) (GK1), EC 2.7.4.8
   ATP + GMP <=> ADP + GDP  (cytosol)
   Genes: SPAR124_RS11040

51. GMP Reductase (GMPR), EC 1.7.1.7
   GMP + 2 H+ + NADPH => IMP + NADP+ + Ammonium  (cytosol)
   Genes: 760865.3.1183.peg

52. IMP Dehydrogenase (IMPD), EC 1.1.1.205
   H2O + IMP + NAD+ => H+ + NADH + Xanthosine 5-phosphate  (cytosol)
   Genes: 760865.3.1354_21.peg

53. GMP Synthase (GMPS2), EC 6.3.5.2
   ATP + L-glutamine + H2O + Xanthosine 5-phosphate => AMP + L-glutamate + GMP + 2 H+ + Diphosphate  (cytosol)
   Genes: 760865.3.2138_17.peg